Pathway: Ribosome - Capnocytophaga sp. ARDL2
KEGG pathway capa03010
Organism: Capnocytophaga sp. ARDL2 (Prokaryotes > Bacteria > Bacteroidota > Capnocytophaga)
Genes are placed on KEGG's reference pathway by orthology. The organism may not use every step.
Only part of this genome's gene assignments is listed here.
Class: Genetic Information Processing > Translation

Genes
  rplJ (AB4865_04055): large subunit ribosomal protein L10 [K02864]
  rplK (AB4865_04045): large subunit ribosomal protein L11 [K02867]
  rplN (AB4865_00670): large subunit ribosomal protein L14 [K02874]
  rplO (AB4865_00625): large subunit ribosomal protein L15 [K02876]
  rplP (AB4865_00685): large subunit ribosomal protein L16 [K02878]
  rplR (AB4865_00640): large subunit ribosomal protein L18 [K02881]
  rplT (AB4865_03815): large subunit ribosomal protein L20 [K02887]
  rplU (AB4865_12465): large subunit ribosomal protein L21 [K02888]
  rplW (AB4865_00710): large subunit ribosomal protein L23 [K02892]
  rplX (AB4865_00665): large subunit ribosomal protein L24 [K02895]
  rpmB (AB4865_00070): large subunit ribosomal protein L28 [K02902]
  rpmC (AB4865_00680): large subunit ribosomal protein L29 [K02904]
  rplC (AB4865_00720): large subunit ribosomal protein L3 [K02906]
  rpmD (AB4865_00630): large subunit ribosomal protein L30 [K02907]
  rpmG (AB4865_00075): large subunit ribosomal protein L33 [K02913]
  rpmH (AB4865_04720): 50S ribosomal protein L34 [K02914]
  ykgO (AB4865_00610): large subunit ribosomal protein L36 [K02919]
  rplE (AB4865_00660): large subunit ribosomal protein L5 [K02931]
  rplI (AB4865_08405): large subunit ribosomal protein L9 [K02939]
  rpsA (AB4865_03775): small subunit ribosomal protein S1 [K02945]
  rpsL (AB4865_00760): small subunit ribosomal protein S12 [K02950]
  rpsN (AB4865_00655): small subunit ribosomal protein S14 [K02954]
  rpsQ (AB4865_00675): small subunit ribosomal protein S17 [K02961]
  rpsR (AB4865_08400): small subunit ribosomal protein S18 [K02963]
  rpsS (AB4865_00700): small subunit ribosomal protein S19 [K02965]
  rpsB (AB4865_03400): small subunit ribosomal protein S2 [K02967]
  rpsU (AB4865_12435): small subunit ribosomal protein S21 [K02970]
  rpsD (AB4865_00595): small subunit ribosomal protein S4 [K02986]
  rpsE (AB4865_00635): small subunit ribosomal protein S5 [K02988]
  rpsF (AB4865_08395): small subunit ribosomal protein S6 [K02990]
  rpsG (AB4865_00755): small subunit ribosomal protein S7 [K02992]
  rpsH (AB4865_00650): small subunit ribosomal protein S8 [K02994]
  rpsI (AB4865_03395): small subunit ribosomal protein S9 [K02996]
